Nitrogen metabolism in Chromobacterium haemolyticum
Subsystem of 394935.39 (emmamglass/ProbioticsAndWomensHealth), a genome-scale metabolic model of Chromobacterium haemolyticum. It holds 9 reactions and 19 genes.
The model file names no subsystems; reactions are grouped by the subsystem or pathway that their identifiers have in BiGG, VMH, KEGG or MetaCyc, so a group may be only a fragment of its pathway.
Gene identifiers with a prefix, such as mtw:CQW49_08730, appear to be sequence matches in KEGG and can belong to other species.

1. reduced ferredoxin:dinitrogen oxidoreductase (ATP-hydrolysing), EC 1.18.6.1
   N2 + 8 Reducedferredoxin + 16 H2O + 16 ATP ⇌ 8 Oxidizedferredoxin + H2 + 16 ADP + 16 Phosphate + 2 NH3 + 6 H+  (cytosol)
   Genes: mtw:CQW49_08730 or seds:AAY24_16615 or mig:Metig_1207

2. ethylnitronate:oxygen 2-oxidoreductase (nitrite-forming), EC 1.13.12.16
   Ethylnitronate + O2 + H+ + FMNH2 ⇌ H2O + FMN + Acetaldehyde + Nitrite  (cytosol)
   Genes: chae:CH06BL_04470 or crz:D1345_07960 or chae:CH06BL_39810

3. Nitrite Reductase (No-Forming), EC 1.7.2.1
   Nitrite + Cytochrome c2+ + H+ ⇌ Cytochrome c3+ + NO + H2O  (cytosol)
   Genes: put:PT7_3282 or brv:CFK39_03585

4. ammonia:ferricytochrome-c oxidoreductase, EC 1.7.2.2
   2 H2O + NH3 + 6 Cytochrome c3+ ⇌ 7 H+ + Nitrite + 6 Cytochrome c2+  (cytosol)
   Genes: yro:CH64_974

5. Nitric-Oxide:Oxidized Azurin Oxidoreductase, EC 1.7.2.1
   Oxidized azurin + H2O + NO ⇌ Reduced azurin + H+ + Nitrite  (cytosol)
   Genes: put:PT7_3282 or brv:CFK39_03585

6. ammonium-hydroxide:NADP+ oxidoreductase, EC 1.7.1.4
   3 NADH + 4 H+ + Nitrite → NH4OH + H2O + 3 NAD  (cytosol)
   Genes: chae:CH06BL_13990 or aprs:BI364_15200 or crz:D1345_06425 or drt:Dret_1495

7. Nitrile aminohydrolase, EC 3.5.5.1, 3.5.5.2, 3.5.5.5
   R-CN + 2 H2O ⇌ NH3 + Carboxylic acid  (cytosol)
   Genes: pse:NH8B_1273

8. Cyanate Lyase, EC 4.2.1.104
   Cyanate + H+ + H2CO3 ⇌ CO2 + Carbamate  (cytosol)
   Genes: crz:D1345_02275

9. ATP:carbamate phosphotransferase, EC 2.7.2.2
   Carbamate + ATP ⇌ ADP + Carbamoylphosphate  (cytosol)
   Genes: crz:D1345_18930 or chae:CH06BL_38660 or haxi:HAALTHF_04080n or crz:D1345_18940